heterolactic fermentation in an organism or community that the file does not name
Subsystem of SRR22360817_bin.3 (ParkinsonLab/Chicken_microbiome), a genome-scale metabolic model of an organism or community that the file does not name. It holds 10 reactions and 3 genes.
The model file names no subsystems; reactions are grouped by the subsystem or pathway that their identifiers have in BiGG, VMH, KEGG or MetaCyc, so a group may be only a fragment of its pathway.

reaction | equation | compartment | EC | gene rule | PMID
ATP:pyruvate 2-O-phosphotransferase | H+ + ADP + Phosphoenolpyruvate → ATP + Pyruvate | cytosol | 2.7.1.40 | k141_129571_5412_4048 | -
acetyl-CoA:phosphate acetyltransferase | Phosphate + Acetyl-CoA ⇌ CoA + Acetylphosphate | cytosol | 2.3.1.8 | k141_17901_4737_5732 | -
GTP:pyruvate 2-O-phosphotransferase | H+ + Phosphoenolpyruvate + GDP → Pyruvate + GTP | cytosol | 2.7.1.40 | k141_129571_5412_4048 | -
CTP:pyruvate 2-O-phosphotransferase | H+ + Phosphoenolpyruvate + CDP → Pyruvate + CTP | cytosol | 2.7.1.40 | k141_129571_5412_4048 | -
UTP:pyruvate 2-O-phosphotransferase | H+ + Phosphoenolpyruvate + UDP → Pyruvate + UTP | cytosol | 2.7.1.40 | k141_129571_5412_4048 | -
ITP:pyruvate 2-O-phosphotransferase | H+ + Phosphoenolpyruvate + IDP → Pyruvate + ITP | cytosol | 2.7.1.40 | k141_129571_5412_4048 | -
dATP:pyruvate 2-O-phosphotransferase | H+ + Phosphoenolpyruvate + dADP → Pyruvate + dATP | cytosol | 2.7.1.40 | k141_129571_5412_4048 | -
ATP:3-phospho-D-glycerate 1-phosphotransferase | ATP + 3-Phosphoglycerate ⇌ ADP + 1,3-Bisphospho-D-glycerate | cytosol | 2.7.2.3 | k141_20708_341_1528 | -
dGTP:pyruvate 2-O-phosphotransferase | H+ + Phosphoenolpyruvate + dGDP → Pyruvate + dGTP | cytosol | 2.7.1.40 | k141_129571_5412_4048 | -
NTP:pyruvate O2-phosphotransferase | H+ + Phosphoenolpyruvate + NDP → Pyruvate + NTP | cytosol | 2.7.1.40 | k141_129571_5412_4048 | -

Genes: k141_129571_5412_4048, k141_17901_4737_5732, k141_20708_341_1528